Nucleotide metabolism - Staphylococcus aureus M1 (MRSA)
KEGG pathway saum01232
Organism: Staphylococcus aureus M1 (MRSA) (Prokaryotes > Bacteria > Bacilli > Staphylococcus)
The steps and any description are KEGG's general ones. This genome's genes are matched to them by orthology.
Class: Pathway map

[Deoxyribonucleotide biosynthesis, ADP/GDP/CDP/UDP => dATP/dGTP/dCTP/dUTP (module M00053, complete in this genome)]
1. ADP => dADP. dADP + Thioredoxin disulfide + H2O <=> Thioredoxin + ADP (R02017, EC 1.17.4.1). Catalysed by ribonucleoside-diphosphate reductase alpha chain: BN843_7310; ribonucleoside-diphosphate reductase beta chain: BN843_7320.
2. dADP <=> dATP. ATP + dADP <=> ADP + dATP (R01137, EC 2.7.4.6). Catalysed by nucleoside-diphosphate kinase: BN843_14040.
3. New starting compound: GDP => dGDP. dGDP + Thioredoxin disulfide + H2O <=> GDP + Thioredoxin (R02019, EC 1.17.4.1). Catalysed by ribonucleoside-diphosphate reductase alpha chain: BN843_7310; ribonucleoside-diphosphate reductase beta chain: BN843_7320.
4. dGDP <=> dGTP. ATP + dGDP <=> ADP + dGTP (R01857, EC 2.7.4.6). Catalysed by nucleoside-diphosphate kinase: BN843_14040.
5. New starting compound: CDP => dCDP. dCDP + Thioredoxin disulfide + H2O <=> Thioredoxin + CDP (R02024, EC 1.17.4.1). Catalysed by ribonucleoside-diphosphate reductase alpha chain: BN843_7310; ribonucleoside-diphosphate reductase beta chain: BN843_7320.
6. dCDP <=> dCTP. ATP + dCDP <=> ADP + dCTP (R02326, EC 2.7.4.6). Catalysed by nucleoside-diphosphate kinase: BN843_14040.
7. New starting compound: UDP <=> dUDP. dUDP + Thioredoxin disulfide + H2O <=> Thioredoxin + UDP (R02018, EC 1.17.4.1). Catalysed by ribonucleoside-diphosphate reductase alpha chain: BN843_7310; ribonucleoside-diphosphate reductase beta chain: BN843_7320.
8. dUDP <=> dUTP. ATP + dUDP <=> ADP + dUTP (R02331, EC 2.7.4.6). Catalysed by nucleoside-diphosphate kinase: BN843_14040.

[Guanine ribonucleotide biosynthesis, IMP => GDP,GTP (module M00050, complete in this genome)]
1. IMP => Xanthosine 5'-phosphate. IMP + NAD+ + H2O <=> Xanthosine 5'-phosphate + NADH + H+ (R01130, EC 1.1.1.205). Catalysed by IMP dehydrogenase: BN843_3950.
2. Xanthosine 5'-phosphate => GMP. ATP + Xanthosine 5'-phosphate + Ammonia <=> AMP + Diphosphate + GMP (R01230, EC 6.3.5.2). Catalysed by GMP synthase (glutamine-hydrolysing): BN843_3960. Alternatively: ATP + Xanthosine 5'-phosphate + L-Glutamine + H2O <=> AMP + Diphosphate + GMP + L-Glutamate (R01231, EC 6.3.5.2). Catalysed by GMP synthase (glutamine-hydrolysing): BN843_3960.
3. GMP <=> GDP. ATP + GMP <=> ADP + GDP (R00332, EC 2.7.4.8). Catalysed by guanylate kinase: BN843_11170.
4. GDP <=> GTP. ATP + GDP <=> ADP + GTP (R00330, EC 2.7.4.6). Catalysed by nucleoside-diphosphate kinase: BN843_14040.

[Pyrimidine ribonucleotide biosynthesis, UMP => UDP/UTP,CDP/CTP (module M00052, complete in this genome)]
1. UMP <=> UDP. ATP + UMP <=> ADP + UDP (R00158, EC 2.7.4.22). Catalysed by uridylate kinase: BN843_11660.
2. UDP <=> UTP. ATP + UDP <=> ADP + UTP (R00156, EC 2.7.4.6). Catalysed by nucleoside-diphosphate kinase: BN843_14040.
3. UTP => CTP. ATP + UTP + Ammonia <=> ADP + Orthophosphate + CTP (R00571, EC 6.3.4.2). Catalysed by CTP synthase: BN843_21640. Alternatively: ATP + UTP + L-Glutamine + H2O <=> ADP + Orthophosphate + CTP + L-Glutamate (R00573, EC 6.3.4.2). Catalysed by CTP synthase: BN843_21640.
4. CTP <=> CDP. ATP + CDP <=> ADP + CTP (R00570, EC 2.7.4.6). Catalysed by nucleoside-diphosphate kinase: BN843_14040.

[Adenine ribonucleotide biosynthesis, IMP => ADP,ATP (module M00049, complete in this genome)]
1. IMP => N6-(1,2-Dicarboxyethyl)-AMP. GTP + IMP + L-Aspartate <=> GDP + Orthophosphate + N6-(1,2-Dicarboxyethyl)-AMP (R01135, EC 6.3.4.4). Catalysed by adenylosuccinate synthase: BN843_150.
2. N6-(1,2-Dicarboxyethyl)-AMP => AMP. N6-(1,2-Dicarboxyethyl)-AMP <=> Fumarate + AMP (R01083, EC 4.3.2.2). Catalysed by adenylosuccinate lyase: BN843_19470.
3. AMP <=> ADP. ATP + AMP <=> 2 ADP (R00127, EC 2.7.4.3). Catalysed by adenylate kinase: BN843_22670.
4. ADP <=> ATP. ATP + NDP <=> ADP + Nucleoside triphosphate (R00331, EC 2.7.4.6). Catalysed by nucleoside-diphosphate kinase: BN843_14040.

[Pyrimidine deoxyribonucleotide biosynthesis, UDP => dTTP (module M00938, partly present)]
1. UDP <=> dUDP. Reaction R02018 (BN843_7310, BN843_7320), as in step 7 of module M00053.
2. dUDP <=> dUTP. Reaction R02331 (BN843_14040), as in step 8 of module M00053.
3. dUTP => dUMP. Reaction R02100. No gene is listed for this step.
4. dUMP => dTMP. dUMP + 5,10-Methylenetetrahydrofolate <=> Dihydrofolate + dTMP (R02101, EC 2.1.1.45). Catalysed by thymidylate synthase: BN843_13440.
5. dTMP => dTDP. ATP + dTMP <=> ADP + dTDP (R02094, EC 2.7.4.9). Catalysed by dTMP kinase: BN843_4650.
6. dTDP <=> dTTP. ATP + dTDP <=> ADP + dTTP (R02093, EC 2.7.4.6). Catalysed by nucleoside-diphosphate kinase: BN843_14040.

[Further reactions]
Adenosine => Inosine. Adenosine + H2O <=> Inosine + Ammonia (R01560, EC 3.5.4.4). Catalysed by purine-nucleoside/S-methyl-5'-thioadenosine phosphorylase / adenosine deaminase: BN843_10940.
Inosine <=> Hypoxanthine. Inosine + Orthophosphate <=> Hypoxanthine + alpha-D-Ribose 1-phosphate (R01863, EC 2.4.2.1). Catalysed by purine-nucleoside phosphorylase: BN843_1390, BN843_21750; purine-nucleoside/S-methyl-5'-thioadenosine phosphorylase / adenosine deaminase: BN843_10940.
Guanosine <=> Guanine. Guanosine + Orthophosphate <=> Guanine + alpha-D-Ribose 1-phosphate (R02147, EC 2.4.2.1). Catalysed by purine-nucleoside phosphorylase: BN843_1390, BN843_21750; purine-nucleoside/S-methyl-5'-thioadenosine phosphorylase / adenosine deaminase: BN843_10940.
Adenine <=> AMP. AMP + Diphosphate <=> Adenine + 5-Phospho-alpha-D-ribose 1-diphosphate (R00190, EC 2.4.2.7). Catalysed by adenine phosphoribosyltransferase: BN843_16360.
Hypoxanthine => IMP. IMP + Diphosphate <=> Hypoxanthine + 5-Phospho-alpha-D-ribose 1-diphosphate (R01132, EC 2.4.2.8). Catalysed by hypoxanthine phosphoribosyltransferase: BN843_4940.
GMP => IMP. IMP + Ammonia + NADP+ <=> GMP + NADPH + H+ (R01134, EC 1.7.1.7). Catalysed by GMP reductase: BN843_12530.
Deoxyguanosine => dGMP. ATP + Deoxyguanosine <=> ADP + dGMP (R01967, EC 2.7.1.113). Catalysed by deoxyguanosine kinase: BN843_5510.
Deoxyguanosine <=> Guanine. Deoxyguanosine + Orthophosphate <=> Guanine + 2-Deoxy-D-ribose 1-phosphate (R01969, EC 2.4.2.1). Catalysed by purine-nucleoside phosphorylase: BN843_1390, BN843_21750.
Guanine => GMP. GMP + Diphosphate <=> Guanine + 5-Phospho-alpha-D-ribose 1-diphosphate (R01229, EC 2.4.2.22, 2.4.2.8). Catalysed by hypoxanthine phosphoribosyltransferase: BN843_4940; xanthine phosphoribosyltransferase: BN843_3930.
dGMP <=> dGDP. ATP + dGMP <=> ADP + dGDP (R02090, EC 2.7.4.8). Catalysed by guanylate kinase: BN843_11170.
Uracil => UMP. UMP + Diphosphate <=> Uracil + 5-Phospho-alpha-D-ribose 1-diphosphate (R00966, EC 2.4.2.9). Catalysed by uracil phosphoribosyltransferase: BN843_21490; pyrimidine operon attenuation protein / uracil phosphoribosyltransferase: BN843_11050.
Uridine => UMP. ATP + Uridine <=> ADP + UMP (R00964, EC 2.7.1.48). Catalysed by uridine kinase: BN843_16130.
Uridine => UMP. GTP + Uridine <=> GDP + UMP (R00968, EC 2.7.1.48). Catalysed by uridine kinase: BN843_16130.
Uridine <=> Uracil. Uridine + Orthophosphate <=> Uracil + alpha-D-Ribose 1-phosphate (R01876, EC 2.4.2.2). Catalysed by pyrimidine-nucleoside phosphorylase: BN843_21730.
Cytidine => CMP. ATP + Cytidine <=> ADP + CMP (R00513, EC 2.7.1.48). Catalysed by uridine kinase: BN843_16130.
CMP <=> CDP. ATP + CMP <=> ADP + CDP (R00512, EC 2.7.4.25). Catalysed by CMP/dCMP kinase: BN843_14130.
Cytidine => CMP. GTP + Cytidine <=> GDP + CMP (R00517, EC 2.7.1.48). Catalysed by uridine kinase: BN843_16130.
Cytidine => Uridine. Cytidine + H2O <=> Uridine + Ammonia (R01878, EC 3.5.4.5). Catalysed by cytidine deaminase: BN843_15720.
Cytidine <=> Cytosine. Cytidine + Orthophosphate <=> Cytosine + alpha-D-Ribose 1-phosphate (R02296, EC 2.4.2.2). Catalysed by pyrimidine-nucleoside phosphorylase: BN843_21730.
dCMP => dUMP. dCMP + H2O <=> dUMP + Ammonia (R01663, EC 3.5.4.12). Catalysed by dCMP deaminase: dCMP deaminase (BN843_15920).
dUMP => dUDP. ATP + dUMP <=> ADP + dUDP (R02098, EC 2.7.4.9). Catalysed by dTMP kinase: BN843_4650.
Deoxyuridine => dUMP. ATP + Deoxyuridine <=> ADP + dUMP (R02099, EC 2.7.1.21). Catalysed by thymidine kinase: BN843_21560.
Deoxycytidine => dCMP. ATP + Deoxycytidine <=> ADP + dCMP (R01666, EC 2.7.1.74). Catalysed by deoxyadenosine/deoxycytidine kinase: BN843_5500.
dCMP <=> dCDP. ATP + dCMP <=> ADP + dCDP (R01665, EC 2.7.4.25). Catalysed by CMP/dCMP kinase: BN843_14130.
Deoxycytidine => Deoxyuridine. Deoxycytidine + H2O <=> Deoxyuridine + Ammonia (R02485, EC 3.5.4.5). Catalysed by cytidine deaminase: BN843_15720.
Thymidine => dTMP. ATP + Thymidine <=> ADP + dTMP (R01567, EC 2.7.1.21). Catalysed by thymidine kinase: BN843_21560.
Thymidine <=> Thymine. Thymidine + Orthophosphate <=> Thymine + 2-Deoxy-D-ribose 1-phosphate (R01570, EC 2.4.2.2). Catalysed by pyrimidine-nucleoside phosphorylase: BN843_21730.
Adenosine <=> Adenine. Adenosine + Orthophosphate <=> Adenine + alpha-D-Ribose 1-phosphate (R01561, EC 2.4.2.1). Catalysed by purine-nucleoside phosphorylase: BN843_1390, BN843_21750; purine-nucleoside/S-methyl-5'-thioadenosine phosphorylase / adenosine deaminase: BN843_10940.
Xanthine => Xanthosine 5'-phosphate. Xanthosine 5'-phosphate + Diphosphate <=> Xanthine + 5-Phospho-alpha-D-ribose 1-diphosphate (R02142, EC 2.4.2.22, 2.4.2.8). Catalysed by hypoxanthine phosphoribosyltransferase: BN843_4940; xanthine phosphoribosyltransferase: BN843_3930.
Xanthosine <=> Xanthine. Xanthosine + Orthophosphate <=> Xanthine + alpha-D-Ribose 1-phosphate (R02297, EC 2.4.2.1). Catalysed by purine-nucleoside phosphorylase: BN843_1390, BN843_21750.
ATP => dATP. ATP + Formate <=> dATP + CO2 + H2O (R11634, EC 1.1.98.6). Catalysed by ribonucleoside-triphosphate reductase (formate): BN843_26530.
GTP => dGTP. GTP + Formate <=> dGTP + CO2 + H2O (R11633, EC 1.1.98.6). Catalysed by ribonucleoside-triphosphate reductase (formate): BN843_26530.
UTP => dUTP. UTP + Formate <=> dUTP + CO2 + H2O (R11635, EC 1.1.98.6). Catalysed by ribonucleoside-triphosphate reductase (formate): BN843_26530.
CTP => dCTP. CTP + Formate <=> dCTP + CO2 + H2O (R11636, EC 1.1.98.6). Catalysed by ribonucleoside-triphosphate reductase (formate): BN843_26530.
XTP => Xanthosine 5'-phosphate. XTP + H2O <=> Xanthosine 5'-phosphate + Diphosphate (R02720, EC 3.6.1.66). Catalysed by XTP/dITP diphosphohydrolase: BN843_10550.
dIDP <=> dITP. ATP + dIDP <=> ADP + dITP (R03530, EC 2.7.4.6). Catalysed by nucleoside-diphosphate kinase: BN843_14040.
dITP => 2'-Deoxyinosine 5'-phosphate. dITP + H2O <=> 2'-Deoxyinosine 5'-phosphate + Diphosphate (R03531, EC 3.6.1.66). Catalysed by XTP/dITP diphosphohydrolase: BN843_10550.
Deoxyinosine <=> Hypoxanthine. Deoxyinosine + Orthophosphate <=> Hypoxanthine + 2-Deoxy-D-ribose 1-phosphate (R02748, EC 2.4.2.1). Catalysed by purine-nucleoside phosphorylase: BN843_1390, BN843_21750.
IDP <=> ITP. ATP + IDP <=> ADP + ITP (R00722, EC 2.7.4.6). Catalysed by nucleoside-diphosphate kinase: BN843_14040.
dAMP <=> dADP. ATP + dAMP <=> ADP + dADP (R01547, EC 2.7.4.3). Catalysed by adenylate kinase: BN843_22670.
Deoxyadenosine => dAMP. ATP + Deoxyadenosine <=> ADP + dAMP (R02089, EC 2.7.1.76). Catalysed by deoxyadenosine/deoxycytidine kinase: BN843_5500.
Deoxyadenosine <=> Adenine. Deoxyadenosine + Orthophosphate <=> Adenine + 2-Deoxy-D-ribose 1-phosphate (R02557, EC 2.4.2.1). Catalysed by purine-nucleoside phosphorylase: BN843_1390, BN843_21750.

[Modules complete in this genome]
Adenine ribonucleotide biosynthesis, IMP => ADP,ATP (M00049)
Guanine ribonucleotide biosynthesis, IMP => GDP,GTP (M00050)
Pyrimidine ribonucleotide biosynthesis, UMP => UDP/UTP,CDP/CTP (M00052)
Deoxyribonucleotide biosynthesis, ADP/GDP/CDP/UDP => dATP/dGTP/dCTP/dUTP (M00053)
